A KEGG organism pathway
Organism: Streptococcus pyogenes MGAS315 (serotype M3) (Prokaryotes > Bacteria > Bacilli > Streptococcus)
Genes are placed on KEGG's reference pathway by orthology. The organism may not use every step.

Genes:
rgpG (SpyM3_0207): putative polysacharide biosynthesis protein [K02851; EC 2.7.8.33, 2.7.8.35]
cysE (SpyM3_1674): putative serine acetyltransferase [K00640; EC 2.3.1.30]

The pathway described above: Exopolysaccharide biosynthesis - Streptococcus pyogenes MGAS315 (serotype M3)
KEGG pathway spg00543
Class: Metabolism > Glycan biosynthesis and metabolism
